Glycerophospholipid metabolism in Porphyromonas gingivalis A7A1-28
Subsystem of 1403338.3 (emmamglass/PATHGENN), a genome-scale metabolic model of Porphyromonas gingivalis A7A1-28. It holds 13 reactions and 10 genes.
The model file names no subsystems; reactions are grouped by the subsystem or pathway that their identifiers have in BiGG, VMH, KEGG or MetaCyc, so a group may be only a fragment of its pathway.
Identifiers like laqu:R2C4_18285 are KEGG genes, often of other species, which seem to stand in for this genome's matching genes.

reaction | equation | compartment | EC | gene rule | PMID
1.1.1.8-RXN | Glycerol-3-phosphate + NAD <-> Glycerone-phosphate + NADH + H+ | cytosol | 1.1.1.8, 1.1.1.94 | laqu:R2C4_18285 or pgi:PG_1369 | -
Glycerol-3-Phosphate Dehydrogenase (Nad(P)+)-(Nadp) | NADP + Glycerol-3-phosphate <-> NADPH + H+ + Glycerone-phosphate | cytosol | 1.1.1.94 | laqu:R2C4_18285 or pgi:PG_1369 | -
CTP:sn-glycerol-3-phosphate cytidylyltransferase | CTP + Glycerol-3-phosphate <-> CDPglycerol + PPi | cytosol | 2.7.7.39 | pgi:PG_2068 | -
Phosphatidylglycerophosphate phosphohydrolase | Phosphatidylglycerophosphate + H2O <-> Phosphate + Phosphatidylglycerol | cytosol | 3.1.3.27 | pgn:PGN_1464 | -
cardiolipin synthase | 2 Phosphatidylglycerol <-> Glycerol + Cardiolipin | cytosol | 2.7.8.- | pgi:PG_1647 or xph:XppCFBP6546_13635 | -
L-2-Lysophosphatidylethanolamine aldehydohydrolase | L-1-Lysophosphatidylethanolamine + H2O <-> Carboxylic acid + Glycerophosphoethanolamine + H+ | cytosol | 3.1.1.5 | aym:YM304_37040 | -
1-Acyl-sn-glycero-3-phosphoethanolamine aldehydohydrolase | L-2-Lysophosphatidylethanolamine + H2O <-> Carboxylic acid + H+ + Glycerophosphoethanolamine | cytosol | 3.1.1.5 | aym:YM304_37040 | -
2-Lysophosphatidylcholine Acylhydrolase | 2-Lysolecithin + H2O <-> Carboxylic acid + H+ + Glycerophosphocholine | cytosol | 3.1.1.5 | aym:YM304_37040 | -
2-Acyl-sn-glycero-3-phosphocholine acylhydrolase | 3-Lysolecithin + H2O <-> Glycerophosphocholine + Fatty acid + H+ | cytosol | 3.1.1.5 | aym:YM304_37040 | -
Phsophatidyl-L-serine carboxy-lyase | H+ + ps_BS <-> Phosphatidylethanolamine + CO2 | cytosol | 4.1.1.65 | pgi:PG_0965 | -
Phosphatidylethanolamine phosphatidohydrolase | H2O + Phosphatidylethanolamine <-> H+ + Aminoethanol + 1,2-diacyl-sn-glycerol 3-phosphate | cytosol | 3.1.4.4 | ttk:TST_1134 | -
CTP:phosphatidate cytidyltransferase | CTP + 1,2-diacyl-sn-glycerol 3-phosphate <-> CDP-diacylglycerol + PPi | cytosol | 2.7.7.41 | pgi:PG_0046 | -
Phosphatidylcholine phosphatidohydrolase | Lecithin + H2O <-> Choline + H+ + 1,2-diacyl-sn-glycerol 3-phosphate | cytosol | 3.1.4.4 | ttk:TST_1134 | -

Genes: pgi:PG_0046, laqu:R2C4_18285, pgi:PG_1369, pgi:PG_2068, pgn:PGN_1464, aym:YM304_37040, pgi:PG_1647, xph:XppCFBP6546_13635, pgi:PG_0965, ttk:TST_1134